The Consensus Genome-Scale Metabolic Model of Yeast (hongzhonglu/digital_cell_course): Glycerolipid metabolism (part 3 of 3)
Organism: Saccharomyces cerevisiae S288C
318 reactions and 27 genes.

- H2O + 1-acyl-sn-glycerol 3-phosphate (16:0) => 2 H+ + phosphate + 1-monoglyceride (16:0) in the cytoplasm. lysoPA phosphatase (16:0), cytoplasm, encoded by PHM8. PMID 22345606. model.S(601,1914) curated (PR #222)
- H2O + 1-acyl-sn-glycerol 3-phosphate (16:1) => 2 H+ + phosphate + 1-monoglyceride (16:1) in the cytoplasm. lysoPA phosphatase (16:1), cytoplasm, encoded by PHM8. PMID 22345606. model.S(601,1915) curated (PR #222)
- H2O + 1-acyl-sn-glycerol 3-phosphate (18:0) => 2 H+ + phosphate + 1-monoglyceride (18:0) in the cytoplasm. lysoPA phosphatase (18:0), cytoplasm, encoded by PHM8. PMID 22345606. model.S(601,1916) curated (PR #222)
- H2O + 1-acyl-sn-glycerol 3-phosphate (18:1) => 2 H+ + phosphate + 1-monoglyceride (18:1) in the cytoplasm. lysoPA phosphatase (18:1), cytoplasm, encoded by PHM8. PMID 22345606. model.S(601,1917) curated (PR #222)
- H2O + 1-acyl-sn-glycerol 3-phosphate (16:0) => phosphate + 2 H+ + 1-monoglyceride (16:0) in the Golgi membrane. lysoPA phosphatase (16:0), Golgi membrane (EC 3.1.3.-, 3.1.3.4), encoded by LPP1. PMID 22345606. model.S(1640,1922) curated (PR #222)
- H2O + 1-acyl-sn-glycerol 3-phosphate (16:1) => phosphate + 2 H+ + 1-monoglyceride (16:1) in the Golgi membrane. lysoPA phosphatase (16:1), Golgi membrane (EC 3.1.3.-, 3.1.3.4), encoded by LPP1. PMID 22345606. model.S(1640,1923) curated (PR #222)
- H2O + 1-acyl-sn-glycerol 3-phosphate (18:0) => phosphate + 2 H+ + 1-monoglyceride (18:0) in the Golgi membrane. lysoPA phosphatase (18:0), Golgi membrane (EC 3.1.3.-, 3.1.3.4), encoded by LPP1. PMID 22345606. model.S(1640,1924) curated (PR #222)
- H2O + 1-acyl-sn-glycerol 3-phosphate (18:1) => phosphate + 2 H+ + 1-monoglyceride (18:1) in the Golgi membrane. lysoPA phosphatase (18:1), Golgi membrane (EC 3.1.3.-, 3.1.3.4), encoded by LPP1. PMID 22345606. model.S(1640,1925) curated (PR #222)
- oleoyl-CoA + 1-acylglycerophosphoethanolamine (16:0) => CoA + phosphatidylethanolamine (1-16:0, 2-18:1) in the lipid particle. lysoPE (1-16:0) oleoyl-CoA acyltransferase, lipid particle (EC 3.1.1.3), encoded by TGL3. PMID 20016004.
- oleoyl-CoA + 1-acylglycerophosphoethanolamine (16:1) => CoA + phosphatidylethanolamine (1-16:1, 2-18:1) in the lipid particle. lysoPE (1-16:1) oleoyl-CoA acyltransferase, lipid particle (EC 3.1.1.3), encoded by TGL3. PMID 20016004.
- oleoyl-CoA + 1-acylglycerophosphoethanolamine (18:0) => CoA + phosphatidylethanolamine (1-18:0, 2-18:1) in the lipid particle. lysoPE (1-18:0) oleoyl-CoA acyltransferase, lipid particle (EC 3.1.1.3), encoded by TGL3. PMID 20016004.
- oleoyl-CoA + 1-acylglycerophosphoethanolamine (18:1) => CoA + phosphatidylethanolamine (1-18:1, 2-18:1) in the lipid particle. lysoPE (1-18:1) oleoyl-CoA acyltransferase, lipid particle (EC 3.1.1.3), encoded by TGL3. PMID 20016004.
- phosphatidate (1-16:0, 2-16:1) + H+ + ATP <=> ADP + 1,2-diacylglycerol 3-diphosphate (1-16:0, 2-16:1) in the vacuolar membrane. PA kinase (1-16:0, 2-16:1), vacuolar membrane, no gene assigned. model.S(1658,2942) curated (PR #222)
- phosphatidate (1-16:1, 2-16:1) + H+ + ATP <=> ADP + 1,2-diacylglycerol 3-diphosphate (1-16:1, 2-16:1) in the vacuolar membrane. PA kinase (1-16:1, 2-16:1), vacuolar membrane, no gene assigned. model.S(1658,2943) curated (PR #222)
- phosphatidate (1-18:0, 2-16:1) + H+ + ATP <=> ADP + 1,2-diacylglycerol 3-diphosphate (1-18:0, 2-16:1) in the vacuolar membrane. PA kinase (1-18:0, 2-16:1), vacuolar membrane, no gene assigned. model.S(1658,2944) curated (PR #222)
- phosphatidate (1-18:1, 2-16:1) + H+ + ATP <=> ADP + 1,2-diacylglycerol 3-diphosphate (1-18:1, 2-16:1) in the vacuolar membrane. PA kinase (1-18:1, 2-16:1), vacuolar membrane, no gene assigned. model.S(1658,2945) curated (PR #222)
- phosphatidate (1-16:0, 2-18:1) + H+ + ATP <=> ADP + 1,2-diacylglycerol 3-diphosphate (1-16:0, 2-18:1) in the vacuolar membrane. PA kinase (1-16:0, 2-18:1), vacuolar membrane, no gene assigned. model.S(1658,2946) curated (PR #222)
- phosphatidate (1-16:1, 2-18:1) + H+ + ATP <=> ADP + 1,2-diacylglycerol 3-diphosphate (1-16:1, 2-18:1) in the vacuolar membrane. PA kinase (1-16:1, 2-18:1), vacuolar membrane, no gene assigned. model.S(1658,2947) curated (PR #222)
- phosphatidate (1-18:0, 2-18:1) + H+ + ATP <=> ADP + 1,2-diacylglycerol 3-diphosphate (1-18:0, 2-18:1) in the vacuolar membrane. PA kinase (1-18:0, 2-18:1), vacuolar membrane, no gene assigned. model.S(1658,2948) curated (PR #222)
- phosphatidate (1-18:1, 2-18:1) + H+ + ATP <=> ADP + 1,2-diacylglycerol 3-diphosphate (1-18:1, 2-18:1) in the vacuolar membrane. PA kinase (1-18:1, 2-18:1), vacuolar membrane, no gene assigned. model.S(1658,2949) curated (PR #222)
- Acyl-CoA + 1-acyl-sn-glycerol 3-phosphate <=> CoA + 1,2-diacyl-sn-glycerol 3-phosphate in the endoplasmic reticulum. acyl-CoA:sn-glycerol-3-phosphate 1-O-acyltransferase (EC 2.3.1.51), encoded by ICT1 or LOA1. added after new annotation (PR #142)
- D-glyceraldehyde + H2O + NAD <=> 2 H+ + NADH + D-Glycerate in the cytoplasm. D-Glyceraldehyde:NAD+ oxidoreductase (EC 1.2.1.3), encoded by HFD1. added after new annotation (PR #142)
- H2O + glycerol 2-phosphate(2-) => glycerol + phosphate in the cytoplasm. Glycerol-2-phosphate phosphohydrolase (EC 3.1.3.19), no gene assigned. added after the Biolog update (PR #149); rhea:13105;glycerol 2-phosphate(2-)_P Source
- H2O + glycerol 1-phosphate => glycerol + phosphate in the cytoplasm. glycerol-1-phosphate phosphohydrolase, encoded by GPP1 or GPP2. added after the Biolog update (PR #149); glycerol 1-phosphate_P Source
- phosphatidate (1-16:0, 2-16:1) + H2O => phosphate + diglyceride (1-16:0, 2-16:1) + 2 H+ in the Golgi membrane. PA phosphatase (1-16:0, 2-16:1), Golgi membrane (EC 3.1.3.-, 3.1.3.4), encoded by LPP1. PMID 22345606. model.S(1640,1052) curated (PR #222)
- H2O + phosphatidate (1-16:0, 2-18:1) => phosphate + diglyceride (1-16:0, 2-18:1) + 2 H+ in the Golgi membrane. PA phosphatase (1-16:0, 2-18:1), Golgi membrane (EC 3.1.3.-, 3.1.3.4), encoded by LPP1. PMID 22345606. model.S(1640,1053) curated (PR #222)
- H2O + phosphatidate (1-16:1, 2-16:1) => phosphate + diglyceride (1-16:1, 2-16:1) + 2 H+ in the Golgi membrane. PA phosphatase (1-16:1, 2-16:1), Golgi membrane (EC 3.1.3.-, 3.1.3.4), encoded by LPP1. PMID 22345606. model.S(1640,1054) curated (PR #222)
- H2O + phosphatidate (1-16:1, 2-18:1) => phosphate + diglyceride (1-16:1, 2-18:1) + 2 H+ in the Golgi membrane. PA phosphatase (1-16:1, 2-18:1), Golgi membrane (EC 3.1.3.-, 3.1.3.4), encoded by LPP1. PMID 22345606. model.S(1640,1055) curated (PR #222)
- H2O + phosphatidate (1-18:0, 2-16:1) => phosphate + diglyceride (1-18:0, 2-16:1) + 2 H+ in the Golgi membrane. PA phosphatase (1-18:0, 2-16:1), Golgi membrane (EC 3.1.3.-, 3.1.3.4), encoded by LPP1. PMID 22345606. model.S(1640,1056) curated (PR #222)
- H2O + phosphatidate (1-18:0, 2-18:1) => phosphate + diglyceride (1-18:0, 2-18:1) + 2 H+ in the Golgi membrane. PA phosphatase (1-18:0, 2-18:1), Golgi membrane (EC 3.1.3.-, 3.1.3.4), encoded by LPP1. PMID 22345606. model.S(1640,1057) curated (PR #222)
- H2O + phosphatidate (1-18:1, 2-16:1) => phosphate + diglyceride (1-18:1, 2-16:1) + 2 H+ in the Golgi membrane. PA phosphatase (1-18:1, 2-16:1), Golgi membrane (EC 3.1.3.-, 3.1.3.4), encoded by LPP1. PMID 22345606. model.S(1640,1058) curated (PR #222)
- H2O + phosphatidate (1-18:1, 2-18:1) => phosphate + diglyceride (1-18:1, 2-18:1) + 2 H+ in the Golgi membrane. PA phosphatase (1-18:1, 2-18:1), Golgi membrane (EC 3.1.3.-, 3.1.3.4), encoded by LPP1. PMID 22345606. model.S(1640,1059) curated (PR #222)
- palmitoyl-CoA + diglyceride (1-16:0, 2-16:1) => CoA + triglyceride (1-16:0, 2-16:1, 3-16:0) in the lipid particle. diacylglycerol acyltransferase (1-16:0, 2-16:1, 3-16:0), lipid particle (EC 2.3.1.20, 2.3.1.22), encoded by DGA1. PMID 22345606.
- triglyceride (1-16:0, 2-16:1, 3-16:0) + H2O => H+ + palmitate + diglyceride (1-16:0, 2-16:1) in the lipid particle. TAG lipase (1-16:0, 2-16:1, 3-16:0), lipid particle (EC 3.1.1.-, 3.1.1.3), encoded by LDH1 or TGL4 or TGL3 or TGL5 or ATG15. PMID 22345606.
- palmitoleoyl-CoA(4-) + diglyceride (1-16:0, 2-16:1) => CoA + triglyceride (1-16:0, 2-16:1, 3-16:1) in the lipid particle. diacylglycerol acyltransferase (1-16:0, 2-16:1, 3-16:1), lipid particle (EC 2.3.1.20, 2.3.1.22), encoded by DGA1. PMID 22345606.
- triglyceride (1-16:0, 2-16:1, 3-16:1) + H2O => H+ + palmitoleate + diglyceride (1-16:0, 2-16:1) in the lipid particle. TAG lipase (1-16:0, 2-16:1, 3-16:1), lipid particle (EC 3.1.1.-, 3.1.1.3), encoded by LDH1 or TGL4 or TGL3 or TGL5. PMID 22345606.
- stearoyl-CoA + diglyceride (1-16:0, 2-16:1) => CoA + triglyceride (1-16:0, 2-16:1, 3-18:0) in the lipid particle. diacylglycerol acyltransferase (1-16:0, 2-16:1, 3-18:0), lipid particle (EC 2.3.1.20, 2.3.1.22), encoded by DGA1. PMID 22345606.
- triglyceride (1-16:0, 2-16:1, 3-18:0) + H2O => H+ + stearate + diglyceride (1-16:0, 2-16:1) in the lipid particle. TAG lipase (1-16:0, 2-16:1, 3-18:0), lipid particle (EC 3.1.1.-, 3.1.1.3), encoded by LDH1 or TGL4 or TGL3 or TGL5. PMID 22345606.
- oleoyl-CoA + diglyceride (1-16:0, 2-16:1) => CoA + triglyceride (1-16:0, 2-16:1, 3-18:1) in the lipid particle. diacylglycerol acyltransferase (1-16:0, 2-16:1, 3-18:1), lipid particle (EC 2.3.1.20, 2.3.1.22), encoded by DGA1. PMID 22345606.
- triglyceride (1-16:0, 2-16:1, 3-18:1) + H2O => H+ + oleate + diglyceride (1-16:0, 2-16:1) in the lipid particle. TAG lipase (1-16:0, 2-16:1, 3-18:1), lipid particle (EC 3.1.1.-, 3.1.1.3), encoded by LDH1 or TGL4 or TGL3 or TGL5. PMID 22345606.
- diglyceride (1-16:0, 2-16:1) + H2O => H+ + palmitoleate + 1-monoglyceride (16:0) in the lipid particle. DAG lipase (1-16:0, 2-16:1), lipid particle (EC 3.1.1.3), encoded by TGL3. PMID 22345606.
- H2O + 1-monoglyceride (16:0) => H+ + palmitate + glycerol in the lipid particle. MAG lipase (1-16:0), lipid particle (EC 3.1.1.23), encoded by YJU3. PMID 22345606.
- palmitoyl-CoA + diglyceride (1-16:0, 2-18:1) => CoA + triglyceride (1-16:0, 2-18:1, 3-16:0) in the lipid particle. diacylglycerol acyltransferase (1-16:0, 2-18:1, 3-16:0), lipid particle (EC 2.3.1.20, 2.3.1.22), encoded by DGA1. PMID 22345606.
- triglyceride (1-16:0, 2-18:1, 3-16:0) + H2O => H+ + palmitate + diglyceride (1-16:0, 2-18:1) in the lipid particle. TAG lipase (1-16:0, 2-18:1, 3-16:0), lipid particle (EC 3.1.1.-, 3.1.1.3), encoded by LDH1 or TGL4 or TGL3 or TGL5. PMID 22345606.
- palmitoleoyl-CoA(4-) + diglyceride (1-16:0, 2-18:1) => CoA + triglyceride (1-16:0, 2-18:1, 3-16:1) in the lipid particle. diacylglycerol acyltransferase (1-16:0, 2-18:1, 3-16:1), lipid particle (EC 2.3.1.20, 2.3.1.22), encoded by DGA1. PMID 22345606.
- triglyceride (1-16:0, 2-18:1, 3-16:1) + H2O => H+ + palmitoleate + diglyceride (1-16:0, 2-18:1) in the lipid particle. TAG lipase (1-16:0, 2-18:1, 3-16:1), lipid particle (EC 3.1.1.-, 3.1.1.3), encoded by LDH1 or TGL4 or TGL3 or TGL5. PMID 22345606.
- stearoyl-CoA + diglyceride (1-16:0, 2-18:1) => CoA + triglyceride (1-16:0, 2-18:1, 3-18:0) in the lipid particle. diacylglycerol acyltransferase (1-16:0, 2-18:1, 3-18:0), lipid particle (EC 2.3.1.20, 2.3.1.22), encoded by DGA1. PMID 22345606.
- triglyceride (1-16:0, 2-18:1, 3-18:0) + H2O => H+ + stearate + diglyceride (1-16:0, 2-18:1) in the lipid particle. TAG lipase (1-16:0, 2-18:1, 3-18:0), lipid particle (EC 3.1.1.-, 3.1.1.3), encoded by LDH1 or TGL4 or TGL3 or TGL5. PMID 22345606.
- oleoyl-CoA + diglyceride (1-16:0, 2-18:1) => CoA + triglyceride (1-16:0, 2-18:1, 3-18:1) in the lipid particle. diacylglycerol acyltransferase (1-16:0, 2-18:1, 3-18:1), lipid particle (EC 2.3.1.20, 2.3.1.22), encoded by DGA1. PMID 22345606.
- triglyceride (1-16:0, 2-18:1, 3-18:1) + H2O => H+ + oleate + diglyceride (1-16:0, 2-18:1) in the lipid particle. TAG lipase (1-16:0, 2-18:1, 3-18:1), lipid particle (EC 3.1.1.-, 3.1.1.3), encoded by LDH1 or TGL4 or TGL3 or TGL5. PMID 22345606.
- diglyceride (1-16:0, 2-18:1) + H2O => H+ + oleate + 1-monoglyceride (16:0) in the lipid particle. DAG lipase (1-16:0, 2-18:1), lipid particle (EC 3.1.1.3), encoded by TGL3. PMID 22345606.
- palmitoyl-CoA + diglyceride (1-16:1, 2-16:1) => CoA + triglyceride (1-16:1, 2-16:1, 3-16:0) in the lipid particle. diacylglycerol acyltransferase (1-16:1, 2-16:1, 3-16:0), lipid particle (EC 2.3.1.20, 2.3.1.22), encoded by DGA1. PMID 22345606.
- triglyceride (1-16:1, 2-16:1, 3-16:0) + H2O => H+ + palmitate + diglyceride (1-16:1, 2-16:1) in the lipid particle. TAG lipase (1-16:1, 2-16:1, 3-16:0), lipid particle (EC 3.1.1.-, 3.1.1.3), encoded by LDH1 or TGL4 or TGL3 or TGL5. PMID 22345606.
- palmitoleoyl-CoA(4-) + diglyceride (1-16:1, 2-16:1) => CoA + triglyceride (1-16:1, 2-16:1, 3-16:1) in the lipid particle. diacylglycerol acyltransferase (1-16:1, 2-16:1, 3-16:1), lipid particle (EC 2.3.1.20, 2.3.1.22), encoded by DGA1. PMID 22345606.
- triglyceride (1-16:1, 2-16:1, 3-16:1) + H2O => H+ + palmitoleate + diglyceride (1-16:1, 2-16:1) in the lipid particle. TAG lipase (1-16:1, 2-16:1, 3-16:1), lipid particle (EC 3.1.1.-, 3.1.1.3), encoded by LDH1 or TGL4 or TGL3 or TGL5. PMID 22345606.
- stearoyl-CoA + diglyceride (1-16:1, 2-16:1) => CoA + triglyceride (1-16:1, 2-16:1, 3-18:0) in the lipid particle. diacylglycerol acyltransferase (1-16:1, 2-16:1, 3-18:0), lipid particle (EC 2.3.1.20, 2.3.1.22), encoded by DGA1. PMID 22345606.
- triglyceride (1-16:1, 2-16:1, 3-18:0) + H2O => H+ + stearate + diglyceride (1-16:1, 2-16:1) in the lipid particle. TAG lipase (1-16:1, 2-16:1, 3-18:0), lipid particle (EC 3.1.1.-, 3.1.1.3), encoded by LDH1 or TGL4 or TGL3 or TGL5. PMID 22345606.
- oleoyl-CoA + diglyceride (1-16:1, 2-16:1) => CoA + triglyceride (1-16:1, 2-16:1, 3-18:1) in the lipid particle. diacylglycerol acyltransferase (1-16:1, 2-16:1, 3-18:1), lipid particle (EC 2.3.1.20, 2.3.1.22), encoded by DGA1. PMID 22345606.
- triglyceride (1-16:1, 2-16:1, 3-18:1) + H2O => H+ + oleate + diglyceride (1-16:1, 2-16:1) in the lipid particle. TAG lipase (1-16:1, 2-16:1, 3-18:1), lipid particle (EC 3.1.1.-, 3.1.1.3), encoded by LDH1 or TGL4 or TGL3 or TGL5. PMID 22345606.
- diglyceride (1-16:1, 2-16:1) + H2O => H+ + palmitoleate + 1-monoglyceride (16:1) in the lipid particle. DAG lipase (1-16:1, 2-16:1), lipid particle (EC 3.1.1.3), encoded by ATG15 or TGL3. PMID 22345606.
- H2O + 1-monoglyceride (16:1) => H+ + palmitoleate + glycerol in the lipid particle. MAG lipase (1-16:1), lipid particle (EC 3.1.1.23), encoded by YJU3. PMID 22345606.
- palmitoyl-CoA + diglyceride (1-16:1, 2-18:1) => CoA + triglyceride (1-16:1, 2-18:1, 3-16:0) in the lipid particle. diacylglycerol acyltransferase (1-16:1, 2-18:1, 3-16:0), lipid particle (EC 2.3.1.20, 2.3.1.22), encoded by DGA1. PMID 22345606.
- triglyceride (1-16:1, 2-18:1, 3-16:0) + H2O => H+ + palmitate + diglyceride (1-16:1, 2-18:1) in the lipid particle. TAG lipase (1-16:1, 2-18:1, 3-16:0), lipid particle (EC 3.1.1.-, 3.1.1.3), encoded by LDH1 or TGL4 or TGL3 or TGL5. PMID 22345606.
- palmitoleoyl-CoA(4-) + diglyceride (1-16:1, 2-18:1) => CoA + triglyceride (1-16:1, 2-18:1, 3-16:1) in the lipid particle. diacylglycerol acyltransferase (1-16:1, 2-18:1, 3-16:1), lipid particle (EC 2.3.1.20, 2.3.1.22), encoded by DGA1. PMID 22345606.
- triglyceride (1-16:1, 2-18:1, 3-16:1) + H2O => H+ + palmitoleate + diglyceride (1-16:1, 2-18:1) in the lipid particle. TAG lipase (1-16:1, 2-18:1, 3-16:1), lipid particle (EC 3.1.1.-, 3.1.1.3), encoded by LDH1 or TGL4 or TGL3 or TGL5. PMID 22345606.
- stearoyl-CoA + diglyceride (1-16:1, 2-18:1) => CoA + triglyceride (1-16:1, 2-18:1, 3-18:0) in the lipid particle. diacylglycerol acyltransferase (1-16:1, 2-18:1, 3-18:0), lipid particle (EC 2.3.1.20, 2.3.1.22), encoded by DGA1. PMID 22345606.
- triglyceride (1-16:1, 2-18:1, 3-18:0) + H2O => H+ + stearate + diglyceride (1-16:1, 2-18:1) in the lipid particle. TAG lipase (1-16:1, 2-18:1, 3-18:0), lipid particle (EC 3.1.1.-, 3.1.1.3), encoded by LDH1 or TGL4 or TGL3 or TGL5. PMID 22345606.
- oleoyl-CoA + diglyceride (1-16:1, 2-18:1) => CoA + triglyceride (1-16:1, 2-18:1, 3-18:1) in the lipid particle. diacylglycerol acyltransferase (1-16:1, 2-18:1, 3-18:1), lipid particle (EC 2.3.1.20, 2.3.1.22), encoded by DGA1. PMID 22345606.
- triglyceride (1-16:1, 2-18:1, 3-18:1) + H2O => H+ + oleate + diglyceride (1-16:1, 2-18:1) in the lipid particle. TAG lipase (1-16:1, 2-18:1, 3-18:1), lipid particle (EC 3.1.1.-, 3.1.1.3), encoded by LDH1 or TGL4 or TGL3 or TGL5. PMID 22345606.
- diglyceride (1-16:1, 2-18:1) + H2O => H+ + oleate + 1-monoglyceride (16:1) in the lipid particle. DAG lipase (1-16:1, 2-18:1), lipid particle (EC 3.1.1.3), encoded by TGL3. PMID 22345606.
- palmitoyl-CoA + diglyceride (1-18:0, 2-16:1) => CoA + triglyceride (1-18:0, 2-16:1, 3-16:0) in the lipid particle. diacylglycerol acyltransferase (1-18:0, 2-16:1, 3-16:0), lipid particle (EC 2.3.1.20, 2.3.1.22), encoded by DGA1. PMID 22345606.
- triglyceride (1-18:0, 2-16:1, 3-16:0) + H2O => H+ + palmitate + diglyceride (1-18:0, 2-16:1) in the lipid particle. TAG lipase (1-18:0, 2-16:1, 3-16:0), lipid particle (EC 3.1.1.-, 3.1.1.3), encoded by LDH1 or TGL4 or TGL3 or TGL5. PMID 22345606.
- palmitoleoyl-CoA(4-) + diglyceride (1-18:0, 2-16:1) => CoA + triglyceride (1-18:0, 2-16:1, 3-16:1) in the lipid particle. diacylglycerol acyltransferase (1-18:0, 2-16:1, 3-16:1), lipid particle (EC 2.3.1.20, 2.3.1.22), encoded by DGA1. PMID 22345606.
- triglyceride (1-18:0, 2-16:1, 3-16:1) + H2O => H+ + palmitoleate + diglyceride (1-18:0, 2-16:1) in the lipid particle. TAG lipase (1-18:0, 2-16:1, 3-16:1), lipid particle (EC 3.1.1.-, 3.1.1.3), encoded by LDH1 or TGL4 or TGL3 or TGL5. PMID 22345606.
- stearoyl-CoA + diglyceride (1-18:0, 2-16:1) => CoA + triglyceride (1-18:0, 2-16:1, 3-18:0) in the lipid particle. diacylglycerol acyltransferase (1-18:0, 2-16:1, 3-18:0), lipid particle (EC 2.3.1.20, 2.3.1.22), encoded by DGA1. PMID 22345606.
- triglyceride (1-18:0, 2-16:1, 3-18:0) + H2O => H+ + stearate + diglyceride (1-18:0, 2-16:1) in the lipid particle. TAG lipase (1-18:0, 2-16:1, 3-18:0), lipid particle (EC 3.1.1.-, 3.1.1.3), encoded by LDH1 or TGL4 or TGL3 or TGL5. PMID 22345606.
- oleoyl-CoA + diglyceride (1-18:0, 2-16:1) => CoA + triglyceride (1-18:0, 2-16:1, 3-18:1) in the lipid particle. diacylglycerol acyltransferase (1-18:0, 2-16:1, 3-18:1), lipid particle (EC 2.3.1.20, 2.3.1.22), encoded by DGA1. PMID 22345606.
- triglyceride (1-18:0, 2-16:1, 3-18:1) + H2O => H+ + oleate + diglyceride (1-18:0, 2-16:1) in the lipid particle. TAG lipase (1-18:0, 2-16:1, 3-18:1), lipid particle (EC 3.1.1.-, 3.1.1.3), encoded by LDH1 or TGL4 or TGL3 or TGL5. PMID 22345606.
- diglyceride (1-18:0, 2-16:1) + H2O => H+ + palmitoleate + 1-monoglyceride (18:0) in the lipid particle. DAG lipase (1-18:0, 2-16:1), lipid particle (EC 3.1.1.3), encoded by TGL3. PMID 22345606.
- H2O + 1-monoglyceride (18:0) => H+ + stearate + glycerol in the lipid particle. MAG lipase (1-18:0), lipid particle (EC 3.1.1.23), encoded by YJU3. PMID 22345606.
- palmitoyl-CoA + diglyceride (1-18:0, 2-18:1) => CoA + triglyceride (1-18:0, 2-18:1, 3-16:0) in the lipid particle. diacylglycerol acyltransferase (1-18:0, 2-18:1, 3-16:0), lipid particle (EC 2.3.1.20, 2.3.1.22), encoded by DGA1. PMID 22345606.
- triglyceride (1-18:0, 2-18:1, 3-16:0) + H2O => H+ + palmitate + diglyceride (1-18:0, 2-18:1) in the lipid particle. TAG lipase (1-18:0, 2-18:1, 3-16:0), lipid particle (EC 3.1.1.-, 3.1.1.3), encoded by LDH1 or TGL4 or TGL3 or TGL5. PMID 22345606.
- palmitoleoyl-CoA(4-) + diglyceride (1-18:0, 2-18:1) => CoA + triglyceride (1-18:0, 2-18:1, 3-16:1) in the lipid particle. diacylglycerol acyltransferase (1-18:0, 2-18:1, 3-16:1), lipid particle (EC 2.3.1.20, 2.3.1.22), encoded by DGA1. PMID 22345606.
- triglyceride (1-18:0, 2-18:1, 3-16:1) + H2O => H+ + palmitoleate + diglyceride (1-18:0, 2-18:1) in the lipid particle. TAG lipase (1-18:0, 2-18:1, 3-16:1), lipid particle (EC 3.1.1.-, 3.1.1.3), encoded by LDH1 or TGL4 or TGL3 or TGL5. PMID 22345606.
- stearoyl-CoA + diglyceride (1-18:0, 2-18:1) => CoA + triglyceride (1-18:0, 2-18:1, 3-18:0) in the lipid particle. diacylglycerol acyltransferase (1-18:0, 2-18:1, 3-18:0), lipid particle (EC 2.3.1.20, 2.3.1.22), encoded by DGA1. PMID 22345606.
- triglyceride (1-18:0, 2-18:1, 3-18:0) + H2O => H+ + stearate + diglyceride (1-18:0, 2-18:1) in the lipid particle. TAG lipase (1-18:0, 2-18:1, 3-18:0), lipid particle (EC 3.1.1.-, 3.1.1.3), encoded by LDH1 or TGL4 or TGL3 or TGL5. PMID 22345606.
- oleoyl-CoA + diglyceride (1-18:0, 2-18:1) => CoA + triglyceride (1-18:0, 2-18:1, 3-18:1) in the lipid particle. diacylglycerol acyltransferase (1-18:0, 2-18:1, 3-18:1), lipid particle (EC 2.3.1.20, 2.3.1.22), encoded by DGA1. PMID 22345606.
- triglyceride (1-18:0, 2-18:1, 3-18:1) + H2O => H+ + oleate + diglyceride (1-18:0, 2-18:1) in the lipid particle. TAG lipase (1-18:0, 2-18:1, 3-18:1), lipid particle (EC 3.1.1.-, 3.1.1.3), encoded by LDH1 or TGL4 or TGL3 or TGL5. PMID 22345606.
- diglyceride (1-18:0, 2-18:1) + H2O => H+ + oleate + 1-monoglyceride (18:0) in the lipid particle. DAG lipase (1-18:0, 2-18:1), lipid particle (EC 3.1.1.3), encoded by TGL3. PMID 22345606.
- palmitoyl-CoA + diglyceride (1-18:1, 2-16:1) => CoA + triglyceride (1-18:1, 2-16:1, 3-16:0) in the lipid particle. diacylglycerol acyltransferase (1-18:1, 2-16:1, 3-16:0), lipid particle (EC 2.3.1.20, 2.3.1.22), encoded by DGA1. PMID 22345606.
- triglyceride (1-18:1, 2-16:1, 3-16:0) + H2O => H+ + palmitate + diglyceride (1-18:1, 2-16:1) in the lipid particle. TAG lipase (1-18:1, 2-16:1, 3-16:0), lipid particle (EC 3.1.1.-, 3.1.1.3), encoded by LDH1 or TGL4 or TGL3 or TGL5. PMID 22345606.
- palmitoleoyl-CoA(4-) + diglyceride (1-18:1, 2-16:1) => CoA + triglyceride (1-18:1, 2-16:1, 3-16:1) in the lipid particle. diacylglycerol acyltransferase (1-18:1, 2-16:1, 3-16:1), lipid particle (EC 2.3.1.20, 2.3.1.22), encoded by DGA1. PMID 22345606.
- triglyceride (1-18:1, 2-16:1, 3-16:1) + H2O => H+ + palmitoleate + diglyceride (1-18:1, 2-16:1) in the lipid particle. TAG lipase (1-18:1, 2-16:1, 3-16:1), lipid particle (EC 3.1.1.-, 3.1.1.3), encoded by LDH1 or TGL4 or TGL3 or TGL5. PMID 22345606.
- stearoyl-CoA + diglyceride (1-18:1, 2-16:1) => CoA + triglyceride (1-18:1, 2-16:1, 3-18:0) in the lipid particle. diacylglycerol acyltransferase (1-18:1, 2-16:1, 3-18:0), lipid particle (EC 2.3.1.20, 2.3.1.22), encoded by DGA1. PMID 22345606.
- triglyceride (1-18:1, 2-16:1, 3-18:0) + H2O => H+ + stearate + diglyceride (1-18:1, 2-16:1) in the lipid particle. TAG lipase (1-18:1, 2-16:1, 3-18:0), lipid particle (EC 3.1.1.-, 3.1.1.3), encoded by LDH1 or TGL4 or TGL3 or TGL5. PMID 22345606.
- oleoyl-CoA + diglyceride (1-18:1, 2-16:1) => CoA + triglyceride (1-18:1, 2-16:1, 3-18:1) in the lipid particle. diacylglycerol acyltransferase (1-18:1, 2-16:1, 3-18:1), lipid particle (EC 2.3.1.20, 2.3.1.22), encoded by DGA1. PMID 22345606.
- triglyceride (1-18:1, 2-16:1, 3-18:1) + H2O => H+ + oleate + diglyceride (1-18:1, 2-16:1) in the lipid particle. TAG lipase (1-18:1, 2-16:1, 3-18:1), lipid particle (EC 3.1.1.-, 3.1.1.3), encoded by LDH1 or TGL4 or TGL3 or TGL5. PMID 22345606.
- diglyceride (1-18:1, 2-16:1) + H2O => H+ + palmitoleate + 1-monoglyceride (18:1) in the lipid particle. DAG lipase (1-18:1, 2-16:1), lipid particle (EC 3.1.1.3), encoded by TGL3. PMID 22345606.
- H2O + 1-monoglyceride (18:1) => H+ + oleate + glycerol in the lipid particle. MAG lipase (1-18:1), lipid particle (EC 3.1.1.23), encoded by YJU3. PMID 22345606.
- palmitoyl-CoA + diglyceride (1-18:1, 2-18:1) => CoA + triglyceride (1-18:1, 2-18:1, 3-16:0) in the lipid particle. diacylglycerol acyltransferase (1-18:1, 2-18:1, 3-16:0), lipid particle (EC 2.3.1.20, 2.3.1.22), encoded by DGA1. PMID 22345606.
- triglyceride (1-18:1, 2-18:1, 3-16:0) + H2O => H+ + palmitate + diglyceride (1-18:1, 2-18:1) in the lipid particle. TAG lipase (1-18:1, 2-18:1, 3-16:0), lipid particle (EC 3.1.1.-, 3.1.1.3), encoded by LDH1 or TGL4 or TGL3 or TGL5. PMID 22345606.
- palmitoleoyl-CoA(4-) + diglyceride (1-18:1, 2-18:1) => CoA + triglyceride (1-18:1, 2-18:1, 3-16:1) in the lipid particle. diacylglycerol acyltransferase (1-18:1, 2-18:1, 3-16:1), lipid particle (EC 2.3.1.20, 2.3.1.22), encoded by DGA1. PMID 22345606.
- triglyceride (1-18:1, 2-18:1, 3-16:1) + H2O => H+ + palmitoleate + diglyceride (1-18:1, 2-18:1) in the lipid particle. TAG lipase (1-18:1, 2-18:1, 3-16:1), lipid particle (EC 3.1.1.-, 3.1.1.3), encoded by LDH1 or TGL4 or TGL3 or TGL5. PMID 22345606.
- stearoyl-CoA + diglyceride (1-18:1, 2-18:1) => CoA + triglyceride (1-18:1, 2-18:1, 3-18:0) in the lipid particle. diacylglycerol acyltransferase (1-18:1, 2-18:1, 3-18:0), lipid particle (EC 2.3.1.20, 2.3.1.22), encoded by DGA1. PMID 22345606.
- triglyceride (1-18:1, 2-18:1, 3-18:0) + H2O => H+ + stearate + diglyceride (1-18:1, 2-18:1) in the lipid particle. TAG lipase (1-18:1, 2-18:1, 3-18:0), lipid particle (EC 3.1.1.-, 3.1.1.3), encoded by LDH1 or TGL4 or TGL3 or TGL5. PMID 22345606.
- oleoyl-CoA + diglyceride (1-18:1, 2-18:1) => CoA + triglyceride (1-18:1, 2-18:1, 3-18:1) in the lipid particle. diacylglycerol acyltransferase (1-18:1, 2-18:1, 3-18:1), lipid particle (EC 2.3.1.20, 2.3.1.22), encoded by DGA1. PMID 22345606.
- triglyceride (1-18:1, 2-18:1, 3-18:1) + H2O => H+ + oleate + diglyceride (1-18:1, 2-18:1) in the lipid particle. TAG lipase (1-18:1, 2-18:1, 3-18:1), lipid particle (EC 3.1.1.-, 3.1.1.3), encoded by LDH1 or TGL4 or TGL3 or TGL5. PMID 22345606.
- diglyceride (1-18:1, 2-18:1) + H2O => H+ + oleate + 1-monoglyceride (18:1) in the lipid particle. DAG lipase (1-18:1, 2-18:1), lipid particle (EC 3.1.1.3), encoded by TGL3. PMID 22345606.
- H2O + 1,2-diacylglycerol 3-diphosphate (1-16:0, 2-16:1) => phosphatidate (1-16:0, 2-16:1) + phosphate + 2 H+ in the Golgi membrane. DGPP phosphatase (1-16:0, 2-16:1), Golgi membrane (EC 3.1.3.-, 3.1.3.4), encoded by LPP1. PMID 22345606. model.S(1640,1906) curated (PR #222)
- phosphatidate (1-16:0, 2-16:1) + H+ + ATP <=> ADP + 1,2-diacylglycerol 3-diphosphate (1-16:0, 2-16:1) in the Golgi membrane. PA kinase (1-16:0, 2-16:1), Golgi membrane, no gene assigned. model.S(1640,2934) curated (PR #222)
- H2O + 1,2-diacylglycerol 3-diphosphate (1-16:1, 2-16:1) => phosphate + phosphatidate (1-16:1, 2-16:1) + 2 H+ in the Golgi membrane. DGPP phosphatase (1-16:1, 2-16:1), Golgi membrane (EC 3.1.3.-, 3.1.3.4), encoded by LPP1. PMID 22345606. model.S(1640,1907) curated (PR #222)
- phosphatidate (1-16:1, 2-16:1) + H+ + ATP <=> ADP + 1,2-diacylglycerol 3-diphosphate (1-16:1, 2-16:1) in the Golgi membrane. PA kinase (1-16:1, 2-16:1), Golgi membrane, no gene assigned. model.S(1640,2935) curated (PR #222)
- H2O + 1,2-diacylglycerol 3-diphosphate (1-18:0, 2-16:1) => phosphate + phosphatidate (1-18:0, 2-16:1) + 2 H+ in the Golgi membrane. DGPP phosphatase (1-18:0, 2-16:1), Golgi membrane (EC 3.1.3.-, 3.1.3.4), encoded by LPP1. PMID 22345606. model.S(1640,1908) curated (PR #222)
- phosphatidate (1-18:0, 2-16:1) + H+ + ATP <=> ADP + 1,2-diacylglycerol 3-diphosphate (1-18:0, 2-16:1) in the Golgi membrane. PA kinase (1-18:0, 2-16:1), Golgi membrane, no gene assigned. model.S(1640,2936) curated (PR #222)
- H2O + 1,2-diacylglycerol 3-diphosphate (1-18:1, 2-16:1) => phosphate + phosphatidate (1-18:1, 2-16:1) + 2 H+ in the Golgi membrane. DGPP phosphatase (1-18:1, 2-16:1), Golgi membrane (EC 3.1.3.-, 3.1.3.4), encoded by LPP1. PMID 22345606. model.S(1640,1909) curated (PR #222)
- phosphatidate (1-18:1, 2-16:1) + H+ + ATP <=> ADP + 1,2-diacylglycerol 3-diphosphate (1-18:1, 2-16:1) in the Golgi membrane. PA kinase (1-18:1, 2-16:1), Golgi membrane, no gene assigned. model.S(1640,2937) curated (PR #222)
- H2O + 1,2-diacylglycerol 3-diphosphate (1-16:0, 2-18:1) => phosphate + phosphatidate (1-16:0, 2-18:1) + 2 H+ in the Golgi membrane. DGPP phosphatase (1-16:0, 2-18:1), Golgi membrane (EC 3.1.3.-, 3.1.3.4), encoded by LPP1. PMID 22345606. model.S(1640,1910) curated (PR #222)
- phosphatidate (1-16:0, 2-18:1) + H+ + ATP <=> ADP + 1,2-diacylglycerol 3-diphosphate (1-16:0, 2-18:1) in the Golgi membrane. PA kinase (1-16:0, 2-18:1), Golgi membrane, no gene assigned. model.S(1640,2938) curated (PR #222)
- H2O + 1,2-diacylglycerol 3-diphosphate (1-16:1, 2-18:1) => phosphate + phosphatidate (1-16:1, 2-18:1) + 2 H+ in the Golgi membrane. DGPP phosphatase (1-16:1, 2-18:1), Golgi membrane (EC 3.1.3.-, 3.1.3.4), encoded by LPP1. PMID 22345606. model.S(1640,1911) curated (PR #222)
- phosphatidate (1-16:1, 2-18:1) + H+ + ATP <=> ADP + 1,2-diacylglycerol 3-diphosphate (1-16:1, 2-18:1) in the Golgi membrane. PA kinase (1-16:1, 2-18:1), Golgi membrane, no gene assigned. model.S(1640,2939) curated (PR #222)
- H2O + 1,2-diacylglycerol 3-diphosphate (1-18:0, 2-18:1) => phosphate + phosphatidate (1-18:0, 2-18:1) + 2 H+ in the Golgi membrane. DGPP phosphatase (1-18:0, 2-18:1), Golgi membrane (EC 3.1.3.-, 3.1.3.4), encoded by LPP1. PMID 22345606. model.S(1640,1912) curated (PR #222)
- phosphatidate (1-18:0, 2-18:1) + H+ + ATP <=> ADP + 1,2-diacylglycerol 3-diphosphate (1-18:0, 2-18:1) in the Golgi membrane. PA kinase (1-18:0, 2-18:1), Golgi membrane, no gene assigned. model.S(1640,2940) curated (PR #222)
- H2O + 1,2-diacylglycerol 3-diphosphate (1-18:1, 2-18:1) => phosphate + phosphatidate (1-18:1, 2-18:1) + 2 H+ in the Golgi membrane. DGPP phosphatase (1-18:1, 2-18:1), Golgi membrane (EC 3.1.3.-, 3.1.3.4), encoded by LPP1. PMID 22345606. model.S(1640,1913) curated (PR #222)
- phosphatidate (1-18:1, 2-18:1) + H+ + ATP <=> ADP + 1,2-diacylglycerol 3-diphosphate (1-18:1, 2-18:1) in the Golgi membrane. PA kinase (1-18:1, 2-18:1), Golgi membrane, no gene assigned. model.S(1640,2941) curated (PR #222)